Path2Models BMID000000140765: Ethylbenzene degradation
Organism: Agrobacterium tumefaciens (strain C58 / ATCC 33970)
2 reactions and 3 genes.
The model assigns no subsystems; reactions are grouped by the KEGG pathway of their KEGG reaction, so a group may be only a fragment of its pathway. Arrows are two-way because the pipeline did not curate directions.

1. R05506, EC 2.3.1.-, 2.3.1.16
   CoA + 3-oxo-3-phenylpropionyl-CoA ⇌ acetyl-CoA(4-) + benzoyl-CoA  (intracellular)
   Genes: pcaF or ATU_RS00835

2. R05440, EC 1.14.12.-
   H(+) + NADH(2-) + ethylbenzene + dioxygen ⇌ cis-1,2-dihydro-3-ethylcatechol + NAD(+)  (intracellular)
   Genes: ATU_RS05035

Genes: pcaF, ATU_RS00835, ATU_RS05035